One subsystem of EMBL GEMs Prevotella buccae ATCC 33574, a genome-scale metabolic model of Prevotella buccae ATCC 33574: 13 reactions and 9 genes.
The model file names no subsystems; reactions are grouped by the subsystem or pathway that their identifiers have in BiGG, VMH, KEGG or MetaCyc, so a group may be only a fragment of its pathway.

- ATP + Alpha-D-Ribose 5-phosphate ⇌ AMP + H+ + 5-Phospho-alpha-D-ribose 1-diphosphate in the cytosol. Phosphoribosylpyrophosphate synthetase (EC 2.7.6.1), encoded by HMPREF6485_RS08165 [WP_004340738_1].
- ATP + 5-Phospho-alpha-D-ribose 1-diphosphate → Diphosphate + 1-(5-Phosphoribosyl)-ATP in the cytosol. ATP phosphoribosyltransferase (EC 2.4.2.17), encoded by hisG [WP_004341931_1].
- H2O + 1-(5-Phosphoribosyl)-ATP → H+ + Diphosphate + 1-(5-Phosphoribosyl)-AMP in the cytosol. Phosphoribosyl-ATP pyrophosphatase (EC 3.6.1.31), encoded by hisIE [WP_004346783_1] or hisD [WP_044125994_1].
- H2O + 1-(5-Phosphoribosyl)-AMP → 1-(5-Phosphoribosyl)-5-[(5-phosphoribosylamino)methylideneamino]imidazole-4-carboxamide in the cytosol. Phosphoribosyl-AMP cyclohydrolase (EC 3.5.4.19), encoded by hisIE [WP_004346783_1] or hisD [WP_044125994_1].
- 1-(5-Phosphoribosyl)-5-[(5-phosphoribosylamino)methylideneamino]imidazole-4-carboxamide ⇌ 5-[(5-phospho-1-deoxyribulos-1-ylamino)methylideneamino]-1-(5-phosphoribosyl)imidazole-4-carboxamide in the cytosol. 1-(5-phosphoribosyl)-5-[(5-phosphoribosylamino)methylideneamino)imidazole-4-carboxamide isomerase (EC 5.3.1.16), encoded by hisA [WP_004346785_1].
- L-Glutamine + 5-[(5-phospho-1-deoxyribulos-1-ylamino)methylideneamino]-1-(5-phosphoribosyl)imidazole-4-carboxamide → 5-Amino-1-(5-Phospho-D-ribosyl)imidazole-4-carboxamide + D-erythro-1-(Imidazol-4-yl)glycerol 3-phosphate + L-Glutamate + H+ in the cytosol. Imidazole-glycerol-3-phosphate synthase (EC 4.1.3.-), encoded by hisF [WP_004342312_1].
- D-erythro-1-(Imidazol-4-yl)glycerol 3-phosphate → H2O + 3-(Imidazol-4-yl)-2-oxopropyl phosphate in the cytosol. Imidazoleglycerol-phosphate dehydratase (EC 4.2.1.19), encoded by hisB [WP_004340758_1].
- L-Glutamate + 3-(Imidazol-4-yl)-2-oxopropyl phosphate → 2-Oxoglutarate + L-Histidinol phosphate in the cytosol. Histidinol-phosphate transaminase (EC 2.6.1.9), encoded by hisC [WP_004346073_1].
- H2O + L-Histidinol phosphate → L-Histidinol + Phosphate in the cytosol. Histidinol-phosphatase (EC 3.1.3.15), encoded by hisB [WP_004340758_1].
- H2O + L-Histidinol + 2 NAD+ → 3 H+ + L-Histidine + 2 NADH in the cytosol. Histidinol dehydrogenase (EC 1.1.1.23), encoded by hisD [WP_044125994_1].
- L-Histidine → Ammonium + Urocanate in the cytosol. Histidase r (EC 4.3.1.3), encoded by HMPREF6485_RS07505 [WP_004345758_1].
- H2O + Urocanate → 4-Imidazolone-5-propanoate in the cytosol. Urocanase (EC 4.2.1.49), no gene assigned.
- H2O + 4-Imidazolone-5-propanoate → H+ + N-Formimidoyl-L-glutamate in the cytosol. Imidazolonepropionase (EC 3.5.2.7), no gene assigned.

Genes: hisG, HMPREF6485_RS07505, hisD, hisB, hisC, hisF, hisIE, hisA, HMPREF6485_RS08165

Subsystem: Histidine metabolism